blankName (saracardoso/Metabolic_Models): Pyruvate metabolism
Organism: Homo sapiens
33 reactions and 47 genes.

1. MAR01568, EC 1.2.1.4, 1.2.1.5
   acetaldehyde + H2O + NAD+ -> acetate + 2 H+ + NADH  (cytosol)
   Genes: ALDH3B1 or ALDH3A1 or ALDH3B2 or ALDH1A3
   Evidence: PMID 11790142, 2060039, 2549038, 4387261, 8155713, 8328987 Closed in the default model.

2. MAR04087, EC 1.1.1.38, 1.1.1.39
   malate + NAD+ -> CO2 + NADH + pyruvate  (mitochondria)
   Genes: ME2 or ME3
   Evidence: PMID 15989682, 16171388, 4407365, 4778267, 7757881, 8106447 Closed in the default model.

3. MAR04143, EC 6.4.1.1
   ATP + HCO3- + pyruvate -> ADP + H+ + OAA + Pi  (mitochondria)
   Genes: PC
   Evidence: PMID 12437512, 7918683

4. MAR04103, EC 4.1.1.32
   GTP + OAA -> CO2 + GDP + PEP  (mitochondria)
   Genes: PCK2
   Evidence: PMID 11851336, 14505680, 728402, 8325643, 8645161

5. MAR04280, EC 1.1.1.27
   H+ + NADH + pyruvate -> L-lactate + NAD+  (mitochondria)
   Genes: LDHB or LDHA or UEVLD or LDHC or LDHAL6A or LDHAL6B
   Evidence: PMID 12042361, 17045662, 7449128, 9927705, 18253497 Closed in the default model.

6. MAR04089, EC 1.1.1.38, 1.1.1.40
   malate + NADP+ -> CO2 + NADPH + pyruvate  (cytosol)
   Genes: RWDD2A or ME1
   Evidence: PMID 15989682, 16171388, 1935931, 4407365, 4778267, 7757881, 8106447

7. MAR08512, EC 1.1.2.4
   D-lactate + NAD+ <-> H+ + NADH + pyruvate  (cytosol)
   Genes: LDHD

8. MAR04091, EC 1.1.1.38, 1.1.1.40
   malate + NADP+ -> CO2 + NADPH + pyruvate  (mitochondria)
   Genes: ME2 or ME3
   Evidence: PMID 15989682, 16171388, 1935931, 4407365, 4778267, 7757881, 8106447 Closed in the default model.

9. MAR04093, EC 3.1.2.1
   acetyl-CoA + H2O -> acetate + CoA + H+  (cytosol)
   Genes: ACOT12
   Evidence: PMID 11322891, 12545200, 16951743, 34392, 6151837, 7696329 Closed in the default model.

10. MAR04095, EC 3.1.2.1
   acetyl-CoA + H2O -> acetate + CoA + H+  (mitochondria)
   Genes: ACOT12
   Evidence: PMID 11322891, 12545200, 16951743, 34392, 6151837, 7696329 Closed in the default model.

11. MAR04101, EC 4.1.1.32
   GTP + OAA -> CO2 + GDP + PEP  (cytosol)
   Genes: PCK1
   Evidence: PMID 11851336, 14505680, 728402, 8325643, 8645161 Closed in the default model.

12. MAR04193, EC 2.7.1.40
   CDP + H+ + PEP -> CTP + pyruvate  (cytosol)
   Genes: PKM or PKLR
   Evidence: PMID 1009117, 7154942

13. MAR08498
   acetone + H+ + NADPH + O2 -> H2O + hydroxyacetone + NADP+  (cytosol)
   Genes: CYP2E1

14. MAR08499
   H+ + hydroxyacetone + NADPH + O2 -> 2 H2O + methylglyoxal + NADP+  (cytosol)
   Genes: CYP2E1

15. MAR03853, EC 4.4.1.5
   GSH + methylglyoxal -> (R)-S-lactoylglutathione  (cytosol)
   Genes: GLO1 or GLOD4

16. MAR03857, EC 3.1.2.6
   (R)-S-lactoylglutathione + H2O -> D-lactate + GSH + H+  (cytosol)
   Genes: HAGH or HAGHL

17. MAR03859, EC 1.1.2.4
   D-lactate [cytosol] + 2 ferricytochrome C [mitochondria] -> 2 ferrocytochrome C [mitochondria] + 2 H+ [cytosol] + pyruvate [cytosol]
   Genes: LDHD or CYB5D1 Closed in the default model.

18. MAR08502, EC 1.1.1.1
   (R)-S-lactoylglutathione + H+ + NADH -> D-lactaldehyde + GSH + NAD+  (cytosol)
   Genes: ADHFE1 or ADH6 or ADH1A or ADH7 or ADH1B or ADH5 or ADH4 or ADH1C Closed in the default model.

19. MAR08504, EC 1.2.1.3
   D-lactaldehyde + H2O + NAD+ -> D-lactate + 2 H+ + NADH  (cytosol)
   Genes: ALDH3A2 or ALDH2 or ALDH1B1 or ALDH9A1 or ALDH7A1 Closed in the default model.

20. MAR08509, EC 1.1.1.21, 1.1.1.2
   D-lactaldehyde + H+ + NADPH -> NADP+ + propane-1,2-diol  (cytosol)
   Genes: AKR7A2 or AKR1B1 or AKR1A1

21. MAR08507
   NAD+ + propane-1,2-diol -> D-lactaldehyde + H+ + NADH  (cytosol)
   Genes: ADHFE1 or ADH6 or PTGR3 or ADH1A or ADH7 or ADH1B or ADH5 or ADH4 or ADH1C Closed in the default model.

22. MAR08508
   NAD+ + propane-1,2-diol -> H+ + lactaldehyde + NADH  (cytosol)
   Genes: ADHFE1 or ADH6 or PTGR3 or ADH1A or ADH7 or ADH1B or ADH5 or ADH4 or ADH1C Closed in the default model.

23. MAR03855, EC 1.1.1.21
   H+ + lactaldehyde + NADPH -> NADP+ + propane-1,2-diol  (cytosol)
   Genes: AKR1B1 or AKR1B10 Closed in the default model.

24. MAR08503, EC 1.2.1.4, 1.2.1.5
   H2O + lactaldehyde + NAD+ -> 2 H+ + L-lactate + NADH  (cytosol)
   Genes: ALDH3B1 or ALDH3A2 or ALDH3A1 or ALDH3B2 or ALDH9A1 or ALDH7A1 or ALDH1A3 Closed in the default model.

25. MAR08514, EC 1.1.2.4
   2 ferricytochrome C [mitochondria] + L-lactate [cytosol] -> 2 ferrocytochrome C [mitochondria] + 2 H+ [cytosol] + pyruvate [cytosol]
   Genes: LDHD or CYB5D1 Closed in the default model.

26. MAR03854, EC 1.1.1.21
   H+ + methylglyoxal + NADH -> lactaldehyde + NAD+  (cytosol)
   Genes: AKR1B1 or AKR1B10 Closed in the default model.

27. MAR08497, EC 1.1.1.21, 1.1.1.2
   H+ + methylglyoxal + NADPH -> hydroxyacetone + NADP+  (cytosol)
   Genes: AKR7A2 or AKR1B1 or AKR1A1

28. MAR08500, EC 1.1.1.21, 1.1.1.2
   H+ + hydroxyacetone + NADPH -> NADP+ + propane-1,2-diol  (cytosol)
   Genes: AKR7A2 or AKR1B1 or AKR1A1

29. MAR08501, EC 1.1.1.79, 1.1.1.81
   H+ + methylglyoxal + NADPH -> D-lactaldehyde + NADP+  (cytosol)
   Genes: GRHPR

30. MAR08506, EC 1.2.1.3
   H2O + lactaldehyde + NAD+ -> 2 H+ + L-lactate + NADH  (mitochondria)
   Genes: ALDH3A2 or ALDH2 or ALDH1B1 or ALDH9A1 or ALDH7A1 Closed in the default model.

31. MAR08511, EC 3.1.2.6
   (R)-S-lactoylglutathione + H2O -> D-lactate + GSH + H+  (mitochondria)
   Genes: HAGH or HAGHL Closed in the default model.

32. MAR08516
   DHAP -> methylglyoxal + Pi  (cytosol)
   Genes: AUH

33. MAR08517, EC 4.2.3.3
   GAP -> methylglyoxal + Pi  (cytosol) Closed in the default model.

Genes: ALDH3B1, ALDH3A1, ALDH3B2, ALDH1A3, GLO1, GLOD4, AKR1B1, AKR1B10, HAGH, HAGHL, LDHD, CYB5D1, ME2, ME3, RWDD2A, ME1, ACOT12, PCK1, PCK2, PC, PKM, PKLR, AKR7A2, AKR1A1, CYP2E1, GRHPR, ADHFE1, ADH6, ADH1A, ADH7, ADH1B, ADH5, ADH4, ADH1C, ALDH3A2, ALDH9A1, ALDH7A1, ALDH2, ALDH1B1, PTGR3, AUH, LDHB, LDHA, UEVLD, LDHC, LDHAL6A, LDHAL6B